One subsystem of Path2Models BMID000000142751, a genome-scale metabolic model of Bacillus subtilis subsp. subtilis str. BSP1: 5 reactions and 8 genes.
The model assigns no subsystems; reactions are grouped by the KEGG pathway of their KEGG reaction, so a group may be only a fragment of its pathway. Arrows are two-way because the pipeline did not curate directions.

1. (S)-3-Hydroxybutanoyl-CoA hydro-lyase, EC 4.2.1.-, 4.2.1.116, 4.2.1.17, 4.2.1.55
   H2O + crotonoyl-CoA(4-) <-> (S)-3-hydroxybutanoyl-CoA(4-)  (intracellular)
   Genes: A7A1_3193

2. 4-Nitrophenyl phosphate phosphohydrolase, EC 3.1.3.1, 3.1.3.2, 3.1.3.41
   H2O + 4-nitrophenyl phosphate <-> H(+) + 4-nitrophenolate + phosphate  (intracellular)
   Genes: A7A1_1378 or A7A1_1936 or A7A1_3786

3. Parathion,reduced-flavoprotein:oxygen oxidoreductase, EC 1.14.14.1
   H2O + an oxidized flavoprotein + paraoxon + sulfur <-> a reduced flavoprotein + parathion + dioxygen  (intracellular)
   Genes: A7A1_0357 or A7A1_1768

4. Benzoyl phosphate phosphohydrolase, EC 3.6.1.7
   H2O + Benzoyl phosphate <-> 2 H(+) + benzoate + phosphate  (intracellular)
   Genes: A7A1_0649

5. 3-hydroxy-5-oxohexanoyl-CoA:acetate CoA-transferase, EC 2.8.3.-, 2.8.3.8
   acetate + 3-hydroxy-5- oxohexanoyl-CoA <-> acetyl-CoA(4-) + 3-hydroxy-5-oxohexanoate  (intracellular)
   Genes: A7A1_2844

Genes: A7A1_3193, A7A1_1378, A7A1_1936, A7A1_3786, A7A1_0357, A7A1_1768, A7A1_0649, A7A1_2844

Subsystem: Aminobenzoate degradation